# One carbon pool by folate - Synechococcus sp. WH 7803
KEGG pathway syx00670
Organism: Synechococcus sp. WH 7803 (Prokaryotes > Bacteria > Cyanobacteriota > Synechococcus)
Projected from a reference pathway through KEGG orthologs, so not all of it need apply to this organism.
Class: Metabolism > Metabolism of cofactors and vitamins

[C1-unit interconversion, prokaryotes (module M00140, partly present)]
Step 1: Tetrahydrofolate <=> 5,10-Methylenetetrahydrofolate. 5,10-Methylenetetrahydrofolate + Glycine + H2O <=> Tetrahydrofolate + L-Serine (R00945, EC 2.1.2.1). Catalysed by glycine hydroxymethyltransferase: glyA (SynWH7803_0303).
Step 2: 5,10-Methylenetetrahydrofolate <=> 5,10-Methenyltetrahydrofolate. 5,10-Methylenetetrahydrofolate + NADP+ <=> 5,10-Methenyltetrahydrofolate + NADPH (R01220, EC 1.5.1.5). Catalysed by methylenetetrahydrofolate dehydrogenase (NADP+) / methenyltetrahydrofolate cyclohydrolase: folD (SynWH7803_1570).
Step 3: 5,10-Methenyltetrahydrofolate <=> 10-Formyltetrahydrofolate. 5,10-Methenyltetrahydrofolate + H2O <=> 10-Formyltetrahydrofolate + H+ (R01655, EC 3.5.4.9). Catalysed by methylenetetrahydrofolate dehydrogenase (NADP+) / methenyltetrahydrofolate cyclohydrolase: folD.
Step 4: 10-Formyltetrahydrofolate <=> Tetrahydrofolate. Reaction R00943. No gene is listed for this step.

[Methionine degradation (module M00035, partly present)]
Step 1: L-Methionine => S-Adenosyl-L-methionine. Orthophosphate + Diphosphate + S-Adenosyl-L-methionine <=> ATP + L-Methionine + H2O (R00177, EC 2.5.1.6). Catalysed by S-adenosylmethionine synthetase: metK (SynWH7803_0513).
Step 2: S-Adenosyl-L-methionine => S-Adenosyl-L-homocysteine. Reaction R04858. No gene is listed for this step.
Step 3: S-Adenosyl-L-homocysteine => L-Homocysteine. S-Adenosyl-L-homocysteine + H2O <=> Adenosine + L-Homocysteine (R00192, EC 3.13.2.1). Catalysed by adenosylhomocysteinase: ahcY (SynWH7803_0169).
Step 4: L-Serine + L-Homocysteine => L-Cystathionine. Reaction R01290. No gene is listed for this step.

[Further reactions]
* L-Cystathionine => L-Cysteine. L-Cystathionine + H2O <=> L-Cysteine + Ammonia + 2-Oxobutanoate (R01001, EC 4.4.1.1). Catalysed by cystathionine gamma-lyase: SynWH7803_0587.
* 5-Methyltetrahydrofolate <=> Tetrahydrofolate. 5-Methyltetrahydrofolate + L-Homocysteine <=> Tetrahydrofolate + L-Methionine (R00946, EC 2.1.1.13). Catalysed by 5-methyltetrahydrofolate--homocysteine methyltransferase: metH (SynWH7803_1277).
* Tetrahydrofolate <=> 5,10-Methylenetetrahydrofolate. [Protein]-S8-aminomethyldihydrolipoyllysine + Tetrahydrofolate <=> Dihydrolipoylprotein + 5,10-Methylenetetrahydrofolate + Ammonia (R04125, EC 2.1.2.10). Catalysed by glycine cleavage system T protein (aminomethyltransferase): gcvT (SynWH7803_2457).
* 5,10-Methylenetetrahydrofolate <=> Tetrahydrofolate. 5,10-Methylenetetrahydrofolate + dUMP + NADPH + H+ <=> Tetrahydrofolate + dTMP + NADP+ (R06613, EC 2.1.1.148). Catalysed by thymidylate synthase (FAD): thyX (SynWH7803_0323).
* 5,10-Methylenetetrahydrofolate => 5-Methyltetrahydrofolate. 5-Methyltetrahydrofolate + NAD+ <=> 5,10-Methylenetetrahydrofolate + NADH + H+ (R07168, EC 1.5.1.54). Catalysed by methylenetetrahydrofolate reductase (NADH): metF (SynWH7803_2283).
* 5,10-Methenyltetrahydrofolate => Folinic acid. Folinic acid <=> 5,10-Methenyltetrahydrofolate + H2O (R02300, EC 2.1.2.10). Catalysed by glycine cleavage system T protein (aminomethyltransferase): gcvT.
* Folinic acid => 5,10-Methenyltetrahydrofolate. ATP + Folinic acid + H+ <=> ADP + Orthophosphate + 5,10-Methenyltetrahydrofolate (R02301, EC 6.3.3.2). Catalysed by 5-formyltetrahydrofolate cyclo-ligase: SynWH7803_1602.
* 5,10-Methenyltetrahydrofolate => Tetrahydrofolate. 5'-Phosphoribosylglycinamide + 5,10-Methenyltetrahydrofolate + H2O <=> 5'-Phosphoribosyl-N-formylglycinamide + Tetrahydrofolate (R04326, EC 2.1.2.2). Catalysed by phosphoribosylglycinamide formyltransferase 1: purN (SynWH7803_1254).
* 10-Formyltetrahydrofolate => Tetrahydrofolate. 10-Formyltetrahydrofolate + H2O <=> Formate + Tetrahydrofolate (R00944, EC 3.5.1.10). Catalysed by formyltetrahydrofolate deformylase: purU (SynWH7803_2509).
* 10-Formyltetrahydrofolate <=> Tetrahydrofolate. 10-Formyltetrahydrofolate + 5'-Phosphoribosylglycinamide <=> Tetrahydrofolate + 5'-Phosphoribosyl-N-formylglycinamide (R04325, EC 2.1.2.2). Catalysed by phosphoribosylglycinamide formyltransferase 1: purN.
* 10-Formyltetrahydrofolate <=> Tetrahydrofolate. 10-Formyltetrahydrofolate + 1-(5'-Phosphoribosyl)-5-amino-4-imidazolecarboxamide <=> Tetrahydrofolate + 1-(5'-Phosphoribosyl)-5-formamido-4-imidazolecarboxamide (R04560, EC 2.1.2.3). Catalysed by phosphoribosylaminoimidazolecarboxamide formyltransferase / IMP cyclohydrolase: purH (SynWH7803_0293).

[Other genes on the map]
* gcvP (SynWH7803_2412): Glycine dehydrogenase [K00281; EC 1.4.4.2]
* lpdA (SynWH7803_1744): Dihydrolipoamide dehydrogenase [K00382; EC 1.8.1.4]
* gcvH (SynWH7803_2413): Glycine cleavage system H protein [K02437]

[Modules complete in this genome]
* Glycine cleavage system (M00621)
